Cysteine and methionine metabolism in Prevotellamassilia timonensis
Subsystem of 1852370.3 (emmamglass/ProbioticsAndWomensHealth), a genome-scale metabolic model of Prevotellamassilia timonensis. It holds 18 reactions and 26 genes.
The model file names no subsystems; reactions are grouped by the subsystem or pathway that their identifiers have in BiGG, VMH, KEGG or MetaCyc, so a group may be only a fragment of its pathway.
Gene identifiers with a prefix, such as bun:Bun01g_06600, appear to be sequence matches in KEGG and can belong to other species.

1. Serine Acetyltransferase (rxn27109_c), EC 2.3.1.30
   Acetyl-CoA + L-Serine <-> CoA + O-Acetyl-L-serine  (cytosol)
   Genes: bun:Bun01g_06600 or mpl:Mpal_1220

2. Cysteine Synthase (rxn32343_c), EC 2.5.1.47, 2.5.1.65
   H2S + O-Acetyl-L-serine -> Acetate + L-Cysteine  (cytosol)
   Genes: pary:A4V02_01660 or pfla:Pflav_073950

3. L-Cysteine Hydrogen-Sulfide-Lyase (Deaminating; Pyruvate-Forming) (rxn33352_c), EC 4.1.99.1, 4.4.1.1, 4.4.1.28
   H2O + L-Cysteine -> NH3 + Pyruvate + H+ + H2S  (cytosol)
   Genes: mvu:Metvu_0638

4. O-Acetyl-L-Homoserine:Hydrogen Sulfide S-(3-Amino-3-Carboxypropyl)Transferase (rxn35281_c), EC 2.5.1.49, 4.2.99.10
   H2S + O-Acetyl-L-homoserine -> Homocysteine + Acetate  (cytosol)
   Genes: pdi:BDI_2552

5. 5-Methyltetrahydropteroyltriglutamate---Homocysteine S-Methyltransferase (rxn35284_c), EC 2.1.1.14
   5-Methyltetrahydropteroyltri-L-glutamate + Homocysteine -> Tetrahydropteroyltri-L-glutamate + L-Methionine  (cytosol)
   Genes: pje:CRM71_11990

6. Methionine Adenosyltransferase (rxn28979_c), EC 2.5.1.6
   H2O + ATP + L-Methionine -> Phosphate + PPi + S-Adenosyl-L-methionine + H+  (cytosol)
   Genes: alq:C7Y71_006310

7. DNA (cytosine-5-)-methyltransferase (rxn35283_c), EC 2.1.1.37
   DNA cytosine + S-Adenosyl-L-methionine <-> DNA 5-methylcytosine + S-Adenosyl-homocysteine + H+  (cytosol)
   Genes: obj:EIO64_01385 or poc:NCTC13071_00739 or obj:EIO64_01390 or oac:Oscil6304_5673 or marc:AR505_0339 or ank:AnaeK_3948 or marc:AR505_0340 or sgq:SGLAD_v1c04160 or glj:GKIL_0880

8. S-Adenosyl-L-homocysteine homocysteinylribohydrolase (rxn00143_c), EC 3.2.2.9
   H2O + S-Adenosyl-homocysteine <-> S-Ribosylhomocysteine + Adenine  (cytosol)
   Genes: bsa:Bacsa_2327

9. 5'-methylthioadenosine nucleosidase (rxn30734_c), EC 3.2.2.16, 3.2.2.9
   5-Methylthioadenosine + H2O <-> 5-Methylthio-D-ribose + Adenine  (cytosol)
   Genes: bsa:Bacsa_2327

10. S-(5-deoxy-D-ribos-5-yl)-L-homocysteine homocysteine-lyase[(4S)-4,5-dihydroxypentan-2,3-dione-forming] (rxn14169_c), EC 4.4.1.21
   S-Ribosylhomocysteine -> N-(3-Oxododecanoyl)homoserine lactone + Homocysteine  (cytosol)
   Genes: pje:CRM71_13110

11. 5-Methyltetrahydrofolate:L-homocysteine S-methyltransferase (rxn35345_c), EC 2.1.1.13
   5-Methyltetrahydrofolate + Homocysteine <-> L-Methionine + Tetrahydrofolate  (cytosol)
   Genes: daa:AKL17_2636 or bvs:BARVI_03100

12. CGT (rxn34671_c), EC 2.6.1.1, 2.6.1.3
   Mercaptopyruvate + L-Glutamate <-> 2-Oxoglutarate + L-Cysteine  (cytosol)
   Genes: alq:C7Y71_000220 or alq:C7Y71_005045

13. L-Cysteate:2-oxoglutarate aminotransferase (rxn33740_c), EC 2.6.1.1
   L-Cysteate + 2-Oxoglutarate <-> 3-Sulfopyruvate + L-Glutamate  (cytosol)
   Genes: alq:C7Y71_000220 or alq:C7Y71_005045

14. 3-Sulfino-L-Alanine:2-Oxoglutarate Aminotransferase (rxn33295_c), EC 2.6.1.1
   3-Sulfinoalanine + 2-Oxoglutarate <-> 3-Sulfinopyruvate + L-Glutamate  (cytosol)
   Genes: alq:C7Y71_000220 or alq:C7Y71_005045

15. (R)-2-hydroxyacid:NAD+ oxidoreductase (rxn04934_c), EC 1.1.1.272, 1.1.1.337
   (2R)-3-Sulfolactate + NAD <-> NADH + H+ + 3-Sulfopyruvate  (cytosol)
   Genes: pdn:HMPREF9137_0880

16. L-Serine hydro-lyase (deaminating) (rxn00426_c), EC 4.3.1.17
   L-Serine <-> Dehydroalanine + H2O  (cytosol)
   Genes: alq:C7Y71_002285

17. Homoserine O-Succinyltransferase (rxn33981_c), EC 2.3.1.46
   Succinyl-CoA + L-Homoserine -> O-Succinyl-L-homoserine + CoA  (cytosol)
   Genes: bxy:BXY_09810

18. Acetyl-CoA:L-homoserine O-acetyltransferase (rxn01303_c), EC 2.3.1.31
   Acetyl-CoA + L-Homoserine -> CoA + O-Acetyl-L-homoserine  (cytosol)
   Genes: bxy:BXY_09810